StreptococcusLutetiensis.mdl (vicru93/Community-scale-metabolic-modelling-in-AD): Reactions with no subsystem (part 1 of 2)
Organism: an organism or community that the file does not name
105 reactions and 272 genes.

1. [Acyl-carrier-protein] acetyltransferase
   CoA + Myristoyl-ACP ⇌ Myristoyl-CoA + ACP  (cytosol)
   Genes: REF_Streptococcus_lutetiensis_RAST.CDS.291 and REF_Streptococcus_lutetiensis_RAST.CDS.291_mRNA

2. stearyl-ACP:[acyl-carrier-protein] transferase, EC 2.3.1.3
   CoA + H+ + Octodecanoyl-ACP ⇌ strcoa + ACP  (cytosol)
   Genes: REF_Streptococcus_lutetiensis_RAST.CDS.1156_mRNA and REF_Streptococcus_lutetiensis_RAST.CDS.1156

3. stearoyl-1-acylglycerol-3-phosphate O-acyltransferase, EC 2.3.1.51
   1-octadecanoyl-sn-glycerol 3-phosphate + H+ + strcoa → CoA + 1,2-dioctadecanoyl-sn-glycerol 3-phosphate  (cytosol)

4. GramNegativeBiomass
   0.0185166 DNA + 0.520917 Protein + 0.0580167 mRNA + 0.00665309 CoA + 0.00665309 ACP + 0.00665309 NAD + 0.00665309 NADP + 0.00665309 K+ + 0.00665309 Mg + 0.00665309 fe3 + 0.00665309 Ca2+ + 0.00665309 Cl- + 0.00665309 Co2+ + 0.00665309 Cu2+ + 0.00665309 FAD + 0.00665309 Fe2+ + 0.00665309 Mn2+ + 0.00665309 Sulfate + 0.00665309 Zn2+ + 0.00665309 Pyridoxal phosphate + 0.00665309 Riboflavin + 0.00665309 S-Adenosyl-L-methionine + 0.00665309 10-Formyltetrahydrofolate + 0.00665309 Tetrahydrofolate + 0.00665309 5-Methyltetrahydrofolate + 0.00665309 GSH + 0.00665309 Heme + 0.00665309 Siroheme + 0.00665309 Spermidine + 0.00665309 Putrescine + 0.00665309 TPP + 0.00665309 Ubiquinone-8 + 0.00665309 2-Demethylmenaquinone 8 + 0.00665309 Menaquinone 8 + 0.00665309 Calomide + 0.00665309 BIOT + 0.00665309 FMN + 0.00665309 UDP-N-acetylglucosamine + 0.0225795 Stearoylcardiolipin (B. subtilis) + 0.0225795 Phosphatidylglycerol dioctadecanoyl + 0.0225795 phosphatidylethanolamine dioctadecanoyl + 0.00300115 Stearoyllipoteichoic acid (n=24), linked, unsubstituted + 0.00300115 Stearoyllipoteichoic acid (n=24), linked, glucose substituted + 0.00300115 Stearoyllipoteichoic acid (n=24), linked, N-acetyl-D-glucosamine + 0.00300115 Stearoyllipoteichoic acid (n=24), linked, D-alanine substituted + 0.00300115 glycerol teichoic acid (n=45), linked, unsubstituted + 0.00300115 glycerol teichoic acid (n=45), linked, D-ala substituted + 0.00300115 glycerol teichoic acid (n=45), linked, glucose substituted + 0.00300115 tcam + 0.00300115 Bactoprenyl diphosphate + 0.00300115 Peptidoglycan polymer (n subunits) + 40 ATP + 40 H2O → 0.00665309 apo-ACP + 39.9933 Phosphate + 0.00665309 Dimethylbenzimidazole + 0.00665309 Cobinamide + 0.0120046 Peptidoglycan polymer (n-1 subunits) + 40 ADP + 40 H+ + Biomass  (cytosol)

5. Peptidoglycan subunit synthesis
   Undecaprenyl-diphospho-N-acetylmuramoyl--N-acetylglucosamine-L-ala-D-glu-meso-2-6-diaminopimeloyl-D-ala-D-ala + Peptidoglycan polymer (n-1 subunits) ⇌ Bactoprenyl diphosphate + Peptidoglycan polymer (n subunits)  (cytosol)
   Genes: REF_Streptococcus_lutetiensis_RAST.CDS.84 and REF_Streptococcus_lutetiensis_RAST.CDS.364 and REF_Streptococcus_lutetiensis_RAST.CDS.126

6. Teichoic acid (glucose substituted) export, EC 3.6.3.40
   Prenol-45n teichoic acid-glucose substituted + Peptidoglycan polymer (n-1 subunits) → H+ + Undecaprenylphosphate + glycerol teichoic acid (n=45), linked, glucose substituted  (cytosol)

7. Teichoic acid (unsubstituted) export, EC 3.6.3.40
   Prenol-45n teichoic acid + Peptidoglycan polymer (n-1 subunits) → H+ + Undecaprenylphosphate + glycerol teichoic acid (n=45), linked, unsubstituted  (cytosol)

8. Teichoic acid (D-alanine substituted) export, EC 3.6.3.40
   Prenol-45n teichoic acid-alanine substituted + Peptidoglycan polymer (n-1 subunits) → H+ + Undecaprenylphosphate + glycerol teichoic acid (n=45), linked, D-ala substituted  (cytosol)

9. myristoyl-lipoteichoic acid synthesis (n=24), unlinked, D-alanine substituted
   24 ATP + 24 D-Alanine + Myristoyllipoteichoic acid (n=24), linked, unsubstituted → 24 PPi + 24 AMP + 50 H+ + Myristoyllipoteichoic acid (n=24), linked, D-alanine substituted  (cytosol)
   Genes: REF_Streptococcus_lutetiensis_RAST.CDS.1621 and REF_Streptococcus_lutetiensis_RAST.CDS.1621_mRNA

10. Methyltransferase, EC 2.1.1.-
   S-Adenosyl-L-methionine + Tetrahydropteroyltri-L-glutamate → S-Adenosyl-homocysteine + H+ + 5-Methyltetrahydropteroyltri-L-glutamate  (cytosol)
   Genes: REF_Streptococcus_lutetiensis_RAST.CDS.1027 and REF_Streptococcus_lutetiensis_RAST.CDS.1027_mRNA and REF_Streptococcus_lutetiensis_RAST.CDS.600 and REF_Streptococcus_lutetiensis_RAST.CDS.600_mRNA

11. anteisoheptadecanoyl-Diacylglycerol kinase, EC 2.7.1.107
   ATP + 1,2-Dianteisoheptadecanoyl-sn-glycerol ⇌ ADP + 1,2-dianteisoheptadecanoyl-sn-glycerol 3-phosphate  (cytosol)
   Genes: REF_Streptococcus_lutetiensis_RAST.CDS.1310_mRNA and REF_Streptococcus_lutetiensis_RAST.CDS.1310

12. anteisoheptadecanoyl-phosphatidate cytidylyltransferase, EC 2.7.7.41
   CTP + 1,2-dianteisoheptadecanoyl-sn-glycerol 3-phosphate → PPi + H+ + CDP-1,2-dianteisoheptadecanoylglycerol  (cytosol)
   Genes: REF_Streptococcus_lutetiensis_RAST.CDS.200_mRNA and REF_Streptococcus_lutetiensis_RAST.CDS.200

13. anteisoheptadecanoyl-CDPdiacylglycerol:sn-glycerol-3-phosphate 3-phosphatidyltransferase, EC 2.7.8.5
   Glycerol-3-phosphate + CDP-1,2-dianteisoheptadecanoylglycerol ⇌ CMP + Dianteisoheptadecanoylphosphatidylglycerophosphate  (cytosol)
   Genes: REF_Streptococcus_lutetiensis_RAST.CDS.1807_mRNA and REF_Streptococcus_lutetiensis_RAST.CDS.1807

14. Gly-Phe aminopeptidase, EC 3.4.11.2
   H2O + Gly-Phe ⇌ Glycine + L-Phenylalanine  (cytosol)
   Genes: (REF_Streptococcus_lutetiensis_RAST.CDS.576_mRNA and REF_Streptococcus_lutetiensis_RAST.CDS.576) or (REF_Streptococcus_lutetiensis_RAST.CDS.1504 and REF_Streptococcus_lutetiensis_RAST.CDS.1504_mRNA)

15. aminopeptidase, EC 3.4.13.18
   H2O + L-alanylglycine ⇌ Glycine + L-Alanine  (cytosol)
   Genes: (REF_Streptococcus_lutetiensis_RAST.CDS.576_mRNA and REF_Streptococcus_lutetiensis_RAST.CDS.576) or (REF_Streptococcus_lutetiensis_RAST.CDS.1504 and REF_Streptococcus_lutetiensis_RAST.CDS.1504_mRNA)

16. Gly-Try aminopeptidase, EC 3.4.11.2
   H2O + Gly-Tyr ⇌ Glycine + L-Tyrosine  (cytosol)
   Genes: (REF_Streptococcus_lutetiensis_RAST.CDS.576_mRNA and REF_Streptococcus_lutetiensis_RAST.CDS.576) or (REF_Streptococcus_lutetiensis_RAST.CDS.1504 and REF_Streptococcus_lutetiensis_RAST.CDS.1504_mRNA)

17. aminopeptidase, EC 3.4.13.18
   H2O + Gly-Gln ⇌ Glycine + L-Glutamine  (cytosol)
   Genes: (REF_Streptococcus_lutetiensis_RAST.CDS.576_mRNA and REF_Streptococcus_lutetiensis_RAST.CDS.576) or (REF_Streptococcus_lutetiensis_RAST.CDS.1504 and REF_Streptococcus_lutetiensis_RAST.CDS.1504_mRNA)

18. Gly-Cys aminopeptidase, EC 3.4.11.2
   H2O + Gly-Cys ⇌ Glycine + L-Cysteine  (cytosol)
   Genes: (REF_Streptococcus_lutetiensis_RAST.CDS.576_mRNA and REF_Streptococcus_lutetiensis_RAST.CDS.576) or (REF_Streptococcus_lutetiensis_RAST.CDS.1504 and REF_Streptococcus_lutetiensis_RAST.CDS.1504_mRNA)

19. Protein synthesis (B. subtilis)
   0.493258 L-Glutamate + 27.0994 H2O + 34.842 ATP + 0.773571 Glycine + 0.505647 L-Alanine + 0.611733 L-Lysine + 0.280313 L-Aspartate + 0.365491 L-Arginine + 0.493258 L-Glutamine + 0.409629 L-Serine + 0.214494 L-Methionine + 0.102988 L-Tryptophan + 0.332968 L-Phenylalanine + 0.209848 L-Tyrosine + 0.107634 L-Cysteine + 0.656645 L-Leucine + 0.154869 L-Histidine + 0.304318 L-Proline + 0.280313 L-Asparagine + 0.581533 L-Valine + 0.353101 L-Threonine + 0.511068 L-Isoleucine → Protein + 34.842 ADP + 34.842 Phosphate + 34.842 H+  (cytosol)
   Genes: REF_Streptococcus_lutetiensis_RAST.CDS.1733 and REF_Streptococcus_lutetiensis_RAST.CDS.299_mRNA and REF_Streptococcus_lutetiensis_RAST.CDS.215 and REF_Streptococcus_lutetiensis_RAST.CDS.1737_mRNA and REF_Streptococcus_lutetiensis_RAST.CDS.132_mRNA and REF_Streptococcus_lutetiensis_RAST.CDS.50 and REF_Streptococcus_lutetiensis_RAST.CDS.61 and REF_Streptococcus_lutetiensis_RAST.CDS.62 and REF_Streptococcus_lutetiensis_RAST.CDS.1639 and REF_Streptococcus_lutetiensis_RAST.CDS.1740 and REF_Streptococcus_lutetiensis_RAST.CDS.462_mRNA and REF_Streptococcus_lutetiensis_RAST.CDS.72 and REF_Streptococcus_lutetiensis_RAST.CDS.1327_mRNA and REF_Streptococcus_lutetiensis_RAST.CDS.1327 and REF_Streptococcus_lutetiensis_RAST.CDS.83_mRNA and REF_Streptococcus_lutetiensis_RAST.CDS.1209_mRNA and REF_Streptococcus_lutetiensis_RAST.CDS.1097 and REF_Streptococcus_lutetiensis_RAST.CDS.51 and REF_Streptococcus_lutetiensis_RAST.CDS.1589 and REF_Streptococcus_lutetiensis_RAST.CDS.1475 and REF_Streptococcus_lutetiensis_RAST.CDS.1476 and REF_Streptococcus_lutetiensis_RAST.CDS.1341_mRNA and REF_Streptococcus_lutetiensis_RAST.CDS.244 and REF_Streptococcus_lutetiensis_RAST.CDS.53 and REF_Streptococcus_lutetiensis_RAST.CDS.342 and REF_Streptococcus_lutetiensis_RAST.CDS.1775 and REF_Streptococcus_lutetiensis_RAST.CDS.66_mRNA and REF_Streptococcus_lutetiensis_RAST.CDS.209 and REF_Streptococcus_lutetiensis_RAST.CDS.57_mRNA and REF_Streptococcus_lutetiensis_RAST.CDS.1692_mRNA and REF_Streptococcus_lutetiensis_RAST.CDS.1242 and REF_Streptococcus_lutetiensis_RAST.CDS.132 and REF_Streptococcus_lutetiensis_RAST.CDS.1733_mRNA and REF_Streptococcus_lutetiensis_RAST.CDS.1036_mRNA and REF_Streptococcus_lutetiensis_RAST.CDS.50_mRNA and REF_Streptococcus_lutetiensis_RAST.CDS.1738 and REF_Streptococcus_lutetiensis_RAST.CDS.68_mRNA and REF_Streptococcus_lutetiensis_RAST.CDS.969 and REF_Streptococcus_lutetiensis_RAST.CDS.1054_mRNA and REF_Streptococcus_lutetiensis_RAST.CDS.56_mRNA and REF_Streptococcus_lutetiensis_RAST.CDS.1778_mRNA and REF_Streptococcus_lutetiensis_RAST.CDS.970_mRNA and REF_Streptococcus_lutetiensis_RAST.CDS.1242_mRNA and REF_Streptococcus_lutetiensis_RAST.CDS.1183 and REF_Streptococcus_lutetiensis_RAST.CDS.56 and REF_Streptococcus_lutetiensis_RAST.CDS.1692 and REF_Streptococcus_lutetiensis_RAST.CDS.59 and REF_Streptococcus_lutetiensis_RAST.CDS.209_mRNA and REF_Streptococcus_lutetiensis_RAST.CDS.1052_mRNA and REF_Streptococcus_lutetiensis_RAST.CDS.63 and REF_Streptococcus_lutetiensis_RAST.CDS.1341 and REF_Streptococcus_lutetiensis_RAST.CDS.1289 and REF_Streptococcus_lutetiensis_RAST.CDS.1778 and REF_Streptococcus_lutetiensis_RAST.CDS.1071 and REF_Streptococcus_lutetiensis_RAST.CDS.1326 and REF_Streptococcus_lutetiensis_RAST.CDS.66 and REF_Streptococcus_lutetiensis_RAST.CDS.68 and REF_Streptococcus_lutetiensis_RAST.CDS.74_mRNA and REF_Streptococcus_lutetiensis_RAST.CDS.343 and REF_Streptococcus_lutetiensis_RAST.CDS.1815 and REF_Streptococcus_lutetiensis_RAST.CDS.223 and REF_Streptococcus_lutetiensis_RAST.CDS.1519 and REF_Streptococcus_lutetiensis_RAST.CDS.596 and REF_Streptococcus_lutetiensis_RAST.CDS.869 and REF_Streptococcus_lutetiensis_RAST.CDS.48_mRNA and REF_Streptococcus_lutetiensis_RAST.CDS.1737 and REF_Streptococcus_lutetiensis_RAST.CDS.58_mRNA and REF_Streptococcus_lutetiensis_RAST.CDS.403 and REF_Streptococcus_lutetiensis_RAST.CDS.342_mRNA and REF_Streptococcus_lutetiensis_RAST.CDS.1517 and REF_Streptococcus_lutetiensis_RAST.CDS.76 and REF_Streptococcus_lutetiensis_RAST.CDS.64_mRNA and REF_Streptococcus_lutetiensis_RAST.CDS.83 and REF_Streptococcus_lutetiensis_RAST.CDS.1474 and REF_Streptococcus_lutetiensis_RAST.CDS.222_mRNA and REF_Streptococcus_lutetiensis_RAST.CDS.969_mRNA and REF_Streptococcus_lutetiensis_RAST.CDS.377_mRNA and REF_Streptococcus_lutetiensis_RAST.CDS.63_mRNA and REF_Streptococcus_lutetiensis_RAST.CDS.1072_mRNA and REF_Streptococcus_lutetiensis_RAST.CDS.58 and REF_Streptococcus_lutetiensis_RAST.CDS.1289_mRNA and REF_Streptococcus_lutetiensis_RAST.CDS.1652 and REF_Streptococcus_lutetiensis_RAST.CDS.127 and REF_Streptococcus_lutetiensis_RAST.CDS.1590 and REF_Streptococcus_lutetiensis_RAST.CDS.1072 and REF_Streptococcus_lutetiensis_RAST.CDS.54 and REF_Streptococcus_lutetiensis_RAST.CDS.1071_mRNA and REF_Streptococcus_lutetiensis_RAST.CDS.1326_mRNA and REF_Streptococcus_lutetiensis_RAST.CDS.65 and REF_Streptococcus_lutetiensis_RAST.CDS.73_mRNA and REF_Streptococcus_lutetiensis_RAST.CDS.223_mRNA and REF_Streptococcus_lutetiensis_RAST.CDS.1052 and REF_Streptococcus_lutetiensis_RAST.CDS.60 and REF_Streptococcus_lutetiensis_RAST.CDS.215_mRNA and REF_Streptococcus_lutetiensis_RAST.CDS.1097_mRNA and REF_Streptococcus_lutetiensis_RAST.CDS.1036 and REF_Streptococcus_lutetiensis_RAST.CDS.49 and REF_Streptococcus_lutetiensis_RAST.CDS.52_mRNA and REF_Streptococcus_lutetiensis_RAST.CDS.1241 and REF_Streptococcus_lutetiensis_RAST.CDS.377 and REF_Streptococcus_lutetiensis_RAST.CDS.61_mRNA and REF_Streptococcus_lutetiensis_RAST.CDS.67 and REF_Streptococcus_lutetiensis_RAST.CDS.53_mRNA and REF_Streptococcus_lutetiensis_RAST.CDS.1815_mRNA and REF_Streptococcus_lutetiensis_RAST.CDS.343_mRNA and REF_Streptococcus_lutetiensis_RAST.CDS.1519_mRNA and REF_Streptococcus_lutetiensis_RAST.CDS.60_mRNA and REF_Streptococcus_lutetiensis_RAST.CDS.54_mRNA and REF_Streptococcus_lutetiensis_RAST.CDS.51_mRNA and REF_Streptococcus_lutetiensis_RAST.CDS.299 and REF_Streptococcus_lutetiensis_RAST.CDS.14_mRNA and REF_Streptococcus_lutetiensis_RAST.CDS.970 and REF_Streptococcus_lutetiensis_RAST.CDS.594_mRNA and REF_Streptococcus_lutetiensis_RAST.CDS.1183_mRNA and REF_Streptococcus_lutetiensis_RAST.CDS.1590_mRNA and REF_Streptococcus_lutetiensis_RAST.CDS.532 and REF_Streptococcus_lutetiensis_RAST.CDS.532_mRNA and REF_Streptococcus_lutetiensis_RAST.CDS.64 and REF_Streptococcus_lutetiensis_RAST.CDS.1192 and REF_Streptococcus_lutetiensis_RAST.CDS.222 and REF_Streptococcus_lutetiensis_RAST.CDS.869_mRNA and REF_Streptococcus_lutetiensis_RAST.CDS.55_mRNA and REF_Streptococcus_lutetiensis_RAST.CDS.1738_mRNA and REF_Streptococcus_lutetiensis_RAST.CDS.57 and REF_Streptococcus_lutetiensis_RAST.CDS.65_mRNA and REF_Streptococcus_lutetiensis_RAST.CDS.1241_mRNA and REF_Streptococcus_lutetiensis_RAST.CDS.52 and REF_Streptococcus_lutetiensis_RAST.CDS.74 and REF_Streptococcus_lutetiensis_RAST.CDS.49_mRNA and REF_Streptococcus_lutetiensis_RAST.CDS.462 and REF_Streptococcus_lutetiensis_RAST.CDS.76_mRNA and REF_Streptococcus_lutetiensis_RAST.CDS.1054 and REF_Streptococcus_lutetiensis_RAST.CDS.55 and REF_Streptococcus_lutetiensis_RAST.CDS.1739 and REF_Streptococcus_lutetiensis_RAST.CDS.1589_mRNA and REF_Streptococcus_lutetiensis_RAST.CDS.403_mRNA and REF_Streptococcus_lutetiensis_RAST.CDS.73 and REF_Streptococcus_lutetiensis_RAST.CDS.1639_mRNA and REF_Streptococcus_lutetiensis_RAST.CDS.596_mRNA and REF_Streptococcus_lutetiensis_RAST.CDS.14 and REF_Streptococcus_lutetiensis_RAST.CDS.1209 and REF_Streptococcus_lutetiensis_RAST.CDS.1567 and REF_Streptococcus_lutetiensis_RAST.CDS.67_mRNA and REF_Streptococcus_lutetiensis_RAST.CDS.48 and REF_Streptococcus_lutetiensis_RAST.CDS.594 and REF_Streptococcus_lutetiensis_RAST.CDS.59_mRNA

20. Gly-Leu aminopeptidase, EC 3.4.11.2
   H2O + Gly-Leu ⇌ Glycine + L-Leucine  (cytosol)
   Genes: (REF_Streptococcus_lutetiensis_RAST.CDS.576_mRNA and REF_Streptococcus_lutetiensis_RAST.CDS.576) or (REF_Streptococcus_lutetiensis_RAST.CDS.1504 and REF_Streptococcus_lutetiensis_RAST.CDS.1504_mRNA)

21. aminopeptidase, EC 3.4.13.18
   H2O + Gly-Met ⇌ Glycine + L-Methionine  (cytosol)
   Genes: (REF_Streptococcus_lutetiensis_RAST.CDS.576_mRNA and REF_Streptococcus_lutetiensis_RAST.CDS.576) or (REF_Streptococcus_lutetiensis_RAST.CDS.1504 and REF_Streptococcus_lutetiensis_RAST.CDS.1504_mRNA)

22. methionyl aminopeptidase
   H2O + gly-asn-L ⇌ Glycine + L-Asparagine  (cytosol)
   Genes: (REF_Streptococcus_lutetiensis_RAST.CDS.576_mRNA and REF_Streptococcus_lutetiensis_RAST.CDS.576) or (REF_Streptococcus_lutetiensis_RAST.CDS.1504 and REF_Streptococcus_lutetiensis_RAST.CDS.1504_mRNA)

23. Glycine:oxaloacetate aminotransferase, EC 2.6.1.35
   Oxaloacetate + Glycine → Glyoxalate + L-Aspartate  (cytosol)

24. RXN-13329
   NH3 + Glyoxalate → H2O + Iminoglycine  (cytosol)

25. aminopeptidase, EC 3.4.13.18
   H2O + ala-L-asp-L ⇌ L-Alanine + L-Aspartate  (cytosol)
   Genes: (REF_Streptococcus_lutetiensis_RAST.CDS.576_mRNA and REF_Streptococcus_lutetiensis_RAST.CDS.576) or (REF_Streptococcus_lutetiensis_RAST.CDS.1504 and REF_Streptococcus_lutetiensis_RAST.CDS.1504_mRNA)

26. methionyl aminopeptidase
   H2O + ala-L-Thr-L ⇌ L-Alanine + L-Threonine  (cytosol)
   Genes: (REF_Streptococcus_lutetiensis_RAST.CDS.576_mRNA and REF_Streptococcus_lutetiensis_RAST.CDS.576) or (REF_Streptococcus_lutetiensis_RAST.CDS.1504 and REF_Streptococcus_lutetiensis_RAST.CDS.1504_mRNA)

27. aminopeptidase, EC 3.4.13.18
   H2O + Ala-Gln ⇌ L-Alanine + L-Glutamine  (cytosol)
   Genes: REF_Streptococcus_lutetiensis_RAST.CDS.1504 and REF_Streptococcus_lutetiensis_RAST.CDS.1504_mRNA

28. methionyl aminopeptidase
   H2O + ala-L-glu-L ⇌ L-Glutamate + L-Alanine  (cytosol)
   Genes: (REF_Streptococcus_lutetiensis_RAST.CDS.576_mRNA and REF_Streptococcus_lutetiensis_RAST.CDS.576) or (REF_Streptococcus_lutetiensis_RAST.CDS.1504 and REF_Streptococcus_lutetiensis_RAST.CDS.1504_mRNA)

29. 10-Formyltetrahydrofolate:L-glutamate ligase (ADP-forming), EC 6.3.2.17, 6.3.2.12
   ATP + L-Glutamate + 10-Formyltetrahydrofolate → ADP + Phosphate + H+ + 10-Formyl-THF-L-glutamate  (cytosol)
   Genes: REF_Streptococcus_lutetiensis_RAST.CDS.957 and REF_Streptococcus_lutetiensis_RAST.CDS.1060

30. aminopeptidase, EC 3.4.13.18
   H2O + Ala-His ⇌ L-Alanine + L-Histidine  (cytosol)
   Genes: (REF_Streptococcus_lutetiensis_RAST.CDS.576_mRNA and REF_Streptococcus_lutetiensis_RAST.CDS.576) or (REF_Streptococcus_lutetiensis_RAST.CDS.1504 and REF_Streptococcus_lutetiensis_RAST.CDS.1504_mRNA)

31. methionyl aminopeptidase
   H2O + H+ + met-L-ala-L ⇌ L-Alanine + L-Methionine  (cytosol)
   Genes: (REF_Streptococcus_lutetiensis_RAST.CDS.576_mRNA and REF_Streptococcus_lutetiensis_RAST.CDS.576) or (REF_Streptococcus_lutetiensis_RAST.CDS.1504 and REF_Streptococcus_lutetiensis_RAST.CDS.1504_mRNA)

32. 5-methyl-3-hydroxy-hexanoyl-ACP hydro-lyase, EC 4.2.1.0
   5-methyl-3-hydroxy-hexanoyl-ACP ⇌ H2O + 5-methyl-trans-hex-2-enoyl-ACP  (cytosol)
   Genes: REF_Streptococcus_lutetiensis_RAST.CDS.295 and REF_Streptococcus_lutetiensis_RAST.CDS.295_mRNA

33. 7-methyl-3-hydroxy-octanoyl-ACP hydro-lyase, EC 4.2.1.0
   7-methyl-3-hydroxy-octanoyl-ACP ⇌ H2O + 7-methyl-trans-oct-2-enoyl-ACP  (cytosol)
   Genes: REF_Streptococcus_lutetiensis_RAST.CDS.295 and REF_Streptococcus_lutetiensis_RAST.CDS.295_mRNA

34. NAD kinase (dTTP), EC 2.7.1.23
   NAD + TTP → NADP + H+ + dTDP  (cytosol)
   Genes: REF_Streptococcus_lutetiensis_RAST.CDS.741_mRNA and REF_Streptococcus_lutetiensis_RAST.CDS.741

35. palmitoyl-lipoteichoic acid synthesis (n=24), linked, N-acetylglucosamine substituted, EC 2.7.8.-
   24 UDP-N-acetylglucosamine + Palmitoyllipoteichoic acid (n=24), linked, unsubstituted ⇌ 24 UDP + Palmitoyllipoteichoic acid (n=24), linked, N-acetyl-D-glucosamine  (cytosol)
   Genes: REF_Streptococcus_lutetiensis_RAST.CDS.261_mRNA and REF_Streptococcus_lutetiensis_RAST.CDS.261

36. methionyl aminopeptidase
   H2O + gly-pro-L → Glycine + L-Proline  (cytosol)
   Genes: (REF_Streptococcus_lutetiensis_RAST.CDS.576_mRNA and REF_Streptococcus_lutetiensis_RAST.CDS.576) or (REF_Streptococcus_lutetiensis_RAST.CDS.1504 and REF_Streptococcus_lutetiensis_RAST.CDS.1504_mRNA)

37. isopentadecanoyl-Diacylglycerol kinase, EC 2.7.1.107
   ATP + 1,2-Diisopentadecanoyl-sn-glycerol ⇌ ADP + 1,2-diisopentadecanoyl-sn-glycerol 3-phosphate  (cytosol)
   Genes: REF_Streptococcus_lutetiensis_RAST.CDS.1310_mRNA and REF_Streptococcus_lutetiensis_RAST.CDS.1310

38. isopentadecanoyl-phosphatidate cytidylyltransferase, EC 2.7.7.41
   CTP + 1,2-diisopentadecanoyl-sn-glycerol 3-phosphate → PPi + H+ + CDP-1,2-diisopentadecanoylglycerol  (cytosol)
   Genes: REF_Streptococcus_lutetiensis_RAST.CDS.200_mRNA and REF_Streptococcus_lutetiensis_RAST.CDS.200

39. isopentadecanoyl-CDPdiacylglycerol:sn-glycerol-3-phosphate 3-phosphatidyltransferase, EC 2.7.8.5
   Glycerol-3-phosphate + CDP-1,2-diisopentadecanoylglycerol ⇌ CMP + Diisopentadecanoylphosphatidylglycerophosphate  (cytosol)
   Genes: REF_Streptococcus_lutetiensis_RAST.CDS.1807_mRNA and REF_Streptococcus_lutetiensis_RAST.CDS.1807

40. anteisopentadecanoyl-lipoteichoic acid synthesis (n=24), linked, N-acetylglucosamine substituted, EC 2.7.8.-
   24 UDP-N-acetylglucosamine + Anteisopentadecanoyllipoteichoic acid (n=24), linked, unsubstituted ⇌ 24 UDP + Anteisopentadecanoyllipoteichoic acid (n=24), linked, N-acetyl-D-glucosamine  (cytosol)
   Genes: REF_Streptococcus_lutetiensis_RAST.CDS.261_mRNA and REF_Streptococcus_lutetiensis_RAST.CDS.261

41. isopentadecanoyl-lipoteichoic acid synthesis (n=24), unlinked, D-alanine substituted
   24 ATP + 24 D-Alanine + Isopentadecanoyllipoteichoic acid (n=24), linked, unsubstituted → 24 PPi + 24 AMP + 48 H+ + Isopentadecanoyllipoteichoic acid (n=24), linked, D-alanine substituted  (cytosol)
   Genes: REF_Streptococcus_lutetiensis_RAST.CDS.1621 and REF_Streptococcus_lutetiensis_RAST.CDS.1621_mRNA

42. Acetyl-CoA:carbon-dioxide ligase (ADP-forming), EC 6.4.1.2
   Acetyl-CoA + Carboxybiotin-carboxyl-carrier protein → Malonyl-CoA + Holo-[carboxylase]  (cytosol)
   Genes: REF_Streptococcus_lutetiensis_RAST.CDS.298_mRNA and REF_Streptococcus_lutetiensis_RAST.CDS.297_mRNA and REF_Streptococcus_lutetiensis_RAST.CDS.297 and REF_Streptococcus_lutetiensis_RAST.CDS.298

43. 11-methyl-3-hydroxy-dodecanoyl-ACP hydro-lyase, EC 4.2.1.0
   11-methyl-3-hydroxy-dodecanoyl-ACP ⇌ H2O + 11-methyl-trans-dodec-2-enoyl-ACP  (cytosol)
   Genes: REF_Streptococcus_lutetiensis_RAST.CDS.295 and REF_Streptococcus_lutetiensis_RAST.CDS.295_mRNA